AGORA2 Bacteroides ovatus 3 8 47FAA: Terpenoid backbone biosynthesis
Organism: Bacteroides ovatus 3 8 47FAA
14 reactions and 15 genes.

1. 1-deoxy-D-xylulose 5-phosphate synthase, EC 4.1.3.37
   Glyceraldehyde 3-phosphate + proton + Pyruvate → Carbon dioxide + 1-deoxy-D-xylulose 5-phosphate  (cytosol)
   Genes: 665954.3.1802.peg or 665954.3.3048.peg

2. 1-deoxy-D-xylulose reductoisomerase, reversible, EC 1.1.1.267
   1-deoxy-D-xylulose 5-phosphate + proton + Nicotinamide adenine dinucleotide phosphate - reduced ⇌ 2-C-methyl-D-erythritol 4-phosphate + Nicotinamide adenine dinucleotide phosphate  (cytosol)
   Genes: HMPREF1017_RS03925 or Bovatus_RS09600 [WP_004296793.1]

3. 2-C-methyl-D-erythritol 4-phosphate cytidylyltransferase, EC 2.7.7.60
   2-C-methyl-D-erythritol 4-phosphate + CTP + proton → 4-(cytidine 5-diphospho)-2-C-methyl-D-erythritol + Diphosphate  (cytosol)
   Genes: Bovatus_RS19740 [WP_004297252.1] or HMPREF1017_RS09485

4. 4-(cytidine 5-diphospho)-2-C-methyl-D-erythritol kinase, EC 2.7.1.148
   4-(cytidine 5-diphospho)-2-C-methyl-D-erythritol + ATP → 2-phospho-4-(cytidine 5-diphospho)-2-C-methyl-D-erythritol + ADP + proton  (cytosol)
   Genes: HMPREF1017_RS18815

5. 2-C-methyl-D-erythritol 2,4-cyclodiphosphate synthase, EC 4.6.1.12
   2-phospho-4-(cytidine 5-diphospho)-2-C-methyl-D-erythritol → 2-C-methyl-D-erythritol 2,4-cyclodiphosphate + CMP  (cytosol)
   Genes: HMPREF1017_RS09350 or WP_004305549.1

6. 2C-methyl-D-erythritol 2,4 cyclodiphosphate dehydratase, EC 1.17.7.1
   2-C-methyl-D-erythritol 2,4-cyclodiphosphate + Nicotinamide adenine dinucleotide - reduced → 1-hydroxy-2-methyl-2-(E)-butenyl 4-diphosphate + Water + Nicotinamide adenine dinucleotide  (cytosol)
   Genes: HMPREF1017_RS03435

7. 1-hydroxy-2-methyl-2-(E)-butenyl 4-diphosphate reductase (dmpp), EC 1.17.1.2
   1-hydroxy-2-methyl-2-(E)-butenyl 4-diphosphate + proton + Nicotinamide adenine dinucleotide - reduced → Dimethylallyl diphosphate + Water + Nicotinamide adenine dinucleotide  (cytosol)
   Genes: WP_004306786.1 or HMPREF1017_RS04420

8. 4-hydroxy-3-methylbut-2-enyl diphosphate reductase (NADP), reversible, EC 1.17.1.2
   1-hydroxy-2-methyl-2-(E)-butenyl 4-diphosphate + proton + Nicotinamide adenine dinucleotide phosphate - reduced ⇌ Dimethylallyl diphosphate + Water + Nicotinamide adenine dinucleotide phosphate  (cytosol)
   Genes: WP_004306786.1 or HMPREF1017_RS04420

9. dimethylallyl-diphosphate:leachianone-G 2-dimethylallyltransferase
   Dimethylallyl diphosphate + Leachianone G ⇌ Diphosphate + Sophoraflavanone G  (cytosol)
   Genes: HMPREF1017_RS13375 or HMPREF1017_RS13790

10. dimethylallyl-diphosphate:naringenin 8-dimethylallyltransferase
   Dimethylallyl diphosphate + Naringenin ⇌ Flavaprenin + Diphosphate  (cytosol)
   Genes: HMPREF1017_RS03875

11. 1-hydroxy-2-methyl-2-(E)-butenyl 4-diphosphate reductase (ipdp), EC 1.17.1.2
   1-hydroxy-2-methyl-2-(E)-butenyl 4-diphosphate + proton + Nicotinamide adenine dinucleotide - reduced → Water + Isopentenyl diphosphate + Nicotinamide adenine dinucleotide  (cytosol)
   Genes: WP_004306786.1 or HMPREF1017_RS04420

12. all-trans-Heptaprenyltransferase, EC 2.5.1.90
   all-trans-Heptaprenyl diphosphate + Isopentenyl diphosphate → all-trans-Octaprenyl diphosphate + Diphosphate  (cytosol)

13. prenyl transferase, EC 2.5.1.30
   Farnesyl diphosphate + 4 Isopentenyl diphosphate → all-trans-Heptaprenyl diphosphate + 4 Diphosphate  (cytosol)

14. isopentenyl-diphosphateNAD(P)+ oxidoreductase, EC 1.17.1.2
   1-hydroxy-2-methyl-2-(E)-butenyl 4-diphosphate + proton + Nicotinamide adenine dinucleotide phosphate - reduced → Water + Isopentenyl diphosphate + Nicotinamide adenine dinucleotide phosphate  (cytosol)
   Genes: HMPREF1017_RS04420 or WP_004306786.1

Genes: HMPREF1017_RS18815, WP_004306786.1, HMPREF1017_RS04420, HMPREF1017_RS03925, Bovatus_RS09600, 665954.3.1802.peg, 665954.3.3048.peg, HMPREF1017_RS13375, HMPREF1017_RS13790, HMPREF1017_RS03435, HMPREF1017_RS09350, WP_004305549.1, Bovatus_RS19740, HMPREF1017_RS09485, HMPREF1017_RS03875